Microbial metabolism in diverse environments - Nocardioides okcheonensis (part 1 of 2)
KEGG pathway noq01120
Organism: Nocardioides okcheonensis (Prokaryotes > Bacteria > Actinomycetota > Nocardioides)
Genes are placed on KEGG's reference pathway by orthology. The organism may not use every step.
Class: Pathway map

[Pentose phosphate pathway (Pentose phosphate cycle) (module M00004, complete in this genome)]
1. beta-D-Glucose 6-phosphate <=> D-Glucono-1,5-lactone 6-phosphate. beta-D-Glucose 6-phosphate + NADP+ <=> D-Glucono-1,5-lactone 6-phosphate + NADPH + H+ (R02736, EC 1.1.1.363, 1.1.1.49). Catalysed by glucose-6-phosphate 1-dehydrogenase: zwf (LN652_04015), zwf (LN652_13930), zwf (LN652_16355), zwf (LN652_21775). Alternatively: beta-D-Glucose 6-phosphate + NAD+ <=> D-Glucono-1,5-lactone 6-phosphate + NADH + H+ (R10907, EC 1.1.1.363). Catalysed by glucose-6-phosphate 1-dehydrogenase: zwf.
2. D-Glucono-1,5-lactone 6-phosphate <=> 6-Phospho-D-gluconate. D-Glucono-1,5-lactone 6-phosphate + H2O <=> 6-Phospho-D-gluconate (R02035, EC 3.1.1.31). Catalysed by 6-phosphogluconolactonase: pgl (LN652_04025).
3. 6-Phospho-D-gluconate <=> D-Ribulose 5-phosphate. 6-Phospho-D-gluconate + NADP+ <=> D-Ribulose 5-phosphate + CO2 + NADPH + H+ (R01528, EC 1.1.1.44). Catalysed by 6-phosphogluconate dehydrogenase: gnd (LN652_13150). Alternatively: 6-Phospho-D-gluconate + NAD+ <=> D-Ribulose 5-phosphate + CO2 + NADH + H+ (R10221, EC 1.1.1.343). Catalysed by 6-phosphogluconate dehydrogenase: gnd.
4. D-Ribulose 5-phosphate <=> D-Xylulose 5-phosphate (R01529, EC 5.1.3.1). Catalysed by ribulose-phosphate 3-epimerase: rpe (LN652_01800).
5. From the product of step 3: D-Ribulose 5-phosphate <=> D-Ribose 5-phosphate. D-Ribose 5-phosphate <=> D-Ribulose 5-phosphate (R01056, EC 5.3.1.6). Catalysed by ribose 5-phosphate isomerase B: LN652_06995.
6. D-Ribose 5-phosphate + D-Xylulose 5-phosphate <=> Sedoheptulose 7-phosphate + D-Glyceraldehyde 3-phosphate. Sedoheptulose 7-phosphate + D-Glyceraldehyde 3-phosphate <=> D-Ribose 5-phosphate + D-Xylulose 5-phosphate (R01641, EC 2.2.1.1). Catalysed by transketolase: tkt (LN652_04000).
7. Sedoheptulose 7-phosphate + D-Glyceraldehyde 3-phosphate <=> D-Erythrose 4-phosphate + D-Fructose 6-phosphate (R08575, EC 2.2.1.2). Catalysed by transaldolase: tal (LN652_04005).
8. D-Erythrose 4-phosphate + D-Xylulose 5-phosphate <=> D-Fructose 6-phosphate + D-Glyceraldehyde 3-phosphate. D-Fructose 6-phosphate + D-Glyceraldehyde 3-phosphate <=> D-Erythrose 4-phosphate + D-Xylulose 5-phosphate (R01067, EC 2.2.1.1). Catalysed by transketolase: tkt.
9. D-Fructose 6-phosphate <=> alpha-D-Glucose 6-phosphate. alpha-D-Glucose 6-phosphate <=> D-Fructose 6-phosphate (R13199, EC 5.3.1.9). Catalysed by glucose-6-phosphate isomerase: pgi (LN652_04010).
10. alpha-D-Glucose 6-phosphate <=> beta-D-Glucose 6-phosphate (R02739, EC 5.3.1.9). Catalysed by glucose-6-phosphate isomerase: pgi.

[Entner-Doudoroff pathway, glucose-6P => glyceraldehyde-3P + pyruvate (module M00008, complete in this genome)]
1. beta-D-Glucose 6-phosphate <=> D-Glucono-1,5-lactone 6-phosphate. Reaction R02736 (zwf), as in step 1 of module M00004.
2. D-Glucono-1,5-lactone 6-phosphate <=> 6-Phospho-D-gluconate. Reaction R02035 (pgl), as in step 2 of module M00004.
3. 6-Phospho-D-gluconate <=> 2-Dehydro-3-deoxy-6-phospho-D-gluconate. 6-Phospho-D-gluconate <=> 2-Dehydro-3-deoxy-6-phospho-D-gluconate + H2O (R02036, EC 4.2.1.12). Catalysed by phosphogluconate dehydratase: edd (LN652_13935).
4. 2-Dehydro-3-deoxy-6-phospho-D-gluconate <=> D-Glyceraldehyde 3-phosphate + Pyruvate (R05605, EC 4.1.2.14). Catalysed by 2-dehydro-3-deoxyphosphogluconate aldolase / (4S)-4-hydroxy-2-oxoglutarate aldolase: eda (LN652_13940).

[Reductive citrate cycle (Arnon-Buchanan cycle) (module M00173, partly present)]
1. Acetyl-CoA <=> Pyruvate. 2 Reduced ferredoxin + Acetyl-CoA + CO2 + 2 H+ <=> 2 Oxidized ferredoxin + Pyruvate + CoA (R01196, EC 1.2.7.11). Catalysed by 2-oxoglutarate/2-oxoacid ferredoxin oxidoreductase subunit alpha: LN652_16275; 2-oxoglutarate/2-oxoacid ferredoxin oxidoreductase subunit beta: LN652_16270.
2. Pyruvate <=> Phosphoenolpyruvate. ATP + Pyruvate + Orthophosphate <=> AMP + Phosphoenolpyruvate + Diphosphate (R00206, EC 2.7.9.1). Catalysed by pyruvate, orthophosphate dikinase: ppdK (LN652_20280).
3. Phosphoenolpyruvate <=> Oxaloacetate. Reaction R00345. No gene is listed for this step.
  Alternative to steps 2-3: Pyruvate <=> Oxaloacetate. ATP + Pyruvate + HCO3- <=> ADP + Orthophosphate + Oxaloacetate (R00344, EC 6.4.1.1). Catalysed by pyruvate carboxylase: LN652_18485.
4. Oxaloacetate <=> (S)-Malate. (S)-Malate + NAD+ <=> Oxaloacetate + NADH + H+ (R00342, EC 1.1.1.37). Catalysed by malate dehydrogenase: LN652_18140.
5. (S)-Malate <=> Fumarate. (S)-Malate <=> Fumarate + H2O (R01082, EC 4.2.1.2). Catalysed by fumarate hydratase, class I: LN652_08355; fumarate hydratase, class II: LN652_08400.
6. Fumarate <=> Succinate. Quinone + Succinate <=> Hydroquinone + Fumarate (R02164, EC 1.3.5.1). Catalysed by succinate dehydrogenase flavoprotein subunit: LN652_18235; succinate dehydrogenase iron-sulfur subunit: LN652_18230; succinate dehydrogenase cytochrome b subunit: LN652_18240.
7. Succinate <=> Succinyl-CoA. ATP + Succinate + CoA <=> ADP + Orthophosphate + Succinyl-CoA (R00405, EC 6.2.1.5). Catalysed by succinyl-CoA synthetase alpha subunit: sucD (LN652_18090); succinyl-CoA synthetase beta subunit: sucC (LN652_18085).
8. Succinyl-CoA <=> 2-Oxoglutarate. 2 Reduced ferredoxin + Succinyl-CoA + CO2 + 2 H+ <=> 2 Oxidized ferredoxin + 2-Oxoglutarate + CoA (R01197, EC 1.2.7.11, 1.2.7.3). Catalysed by 2-oxoglutarate/2-oxoacid ferredoxin oxidoreductase subunit alpha: LN652_16275; 2-oxoglutarate/2-oxoacid ferredoxin oxidoreductase subunit beta: LN652_16270.
9. 2-Oxoglutarate <=> Isocitrate. Isocitrate + NADP+ <=> 2-Oxoglutarate + CO2 + NADPH + H+ (R00267, EC 1.1.1.42). Catalysed by isocitrate dehydrogenase: LN652_18155.
10. Isocitrate <=> cis-Aconitate. Isocitrate <=> cis-Aconitate + H2O (R01900, EC 4.2.1.3). Catalysed by aconitate hydratase A / 2-methylisocitrate dehydratase: acnA (LN652_01520).
11. cis-Aconitate <=> Citrate. Citrate <=> cis-Aconitate + H2O (R01325, EC 4.2.1.3). Catalysed by aconitate hydratase A / 2-methylisocitrate dehydratase: acnA.
12. Citrate <=> (3S)-Citryl-CoA. Reaction R01322. No gene is listed for this step.
13. (3S)-Citryl-CoA <=> Oxaloacetate + Acetyl-CoA. Reaction R00354. No gene is listed for this step.

[Reductive pentose phosphate cycle (Calvin cycle) (module M00165, partly present)]
1. CO2 + D-Ribulose 1,5-bisphosphate <=> 3-Phospho-D-glycerate. Reaction R00024. No gene is listed for this step.
2. 3-Phospho-D-glycerate <=> 3-Phospho-D-glyceroyl phosphate. ATP + 3-Phospho-D-glycerate <=> ADP + 3-Phospho-D-glyceroyl phosphate (R01512, EC 2.7.2.3). Catalysed by phosphoglycerate kinase: LN652_04050.
3. 3-Phospho-D-glyceroyl phosphate <=> D-Glyceraldehyde 3-phosphate. D-Glyceraldehyde 3-phosphate + Orthophosphate + NAD+ <=> 3-Phospho-D-glyceroyl phosphate + NADH + H+ (R01061, EC 1.2.1.12). Catalysed by glyceraldehyde 3-phosphate dehydrogenase (phosphorylating): gap (LN652_04055).
4. D-Glyceraldehyde 3-phosphate <=> Glycerone phosphate (R01015, EC 5.3.1.1). Catalysed by triosephosphate isomerase (TIM): tpiA (LN652_04045).
5. D-Glyceraldehyde 3-phosphate + Glycerone phosphate <=> D-Fructose 1,6-bisphosphate. D-Fructose 1,6-bisphosphate <=> Glycerone phosphate + D-Glyceraldehyde 3-phosphate (R01068, EC 4.1.2.13). Catalysed by fructose-bisphosphate aldolase, class II: fbaA (LN652_11145).
6. D-Fructose 1,6-bisphosphate <=> D-Fructose 6-phosphate. D-Fructose 1,6-bisphosphate + H2O <=> D-Fructose 6-phosphate + Orthophosphate (R00762, EC 3.1.3.11). Catalysed by fructose-1,6-bisphosphatase II: glpX (LN652_08235).
7. D-Fructose 6-phosphate + D-Glyceraldehyde 3-phosphate <=> D-Erythrose 4-phosphate + D-Xylulose 5-phosphate. Reaction R01067 (tkt), as in step 8 of module M00004.
8. D-Erythrose 4-phosphate + Glycerone phosphate <=> Sedoheptulose 1,7-bisphosphate. Sedoheptulose 1,7-bisphosphate <=> Glycerone phosphate + D-Erythrose 4-phosphate (R01829, EC 4.1.2.13). Catalysed by fructose-bisphosphate aldolase, class II: fbaA.
9. From the product of step 7: D-Erythrose 4-phosphate + D-Fructose 6-phosphate <=> Sedoheptulose 7-phosphate + D-Glyceraldehyde 3-phosphate. Reaction R08575 (tal), as in step 7 of module M00004.
10. From the product of step 8: Sedoheptulose 1,7-bisphosphate <=> Sedoheptulose 7-phosphate. Reaction R01845. No gene is listed for this step.
11. Sedoheptulose 7-phosphate + D-Glyceraldehyde 3-phosphate <=> D-Ribose 5-phosphate + D-Xylulose 5-phosphate. Reaction R01641 (tkt), as in step 6 of module M00004.
12. D-Ribose 5-phosphate <=> D-Ribulose 5-phosphate. Reaction R01056 (LN652_06995), as in step 5 of module M00004.
13. From the product of step 11: D-Xylulose 5-phosphate <=> D-Ribulose 5-phosphate. Reaction R01529 (rpe), as in step 4 of module M00004.
14. D-Ribulose 5-phosphate <=> D-Ribulose 1,5-bisphosphate. Reaction R01523. No gene is listed for this step.

[Ethylmalonyl pathway (module M00373, partly present)]
1. Acetyl-CoA <=> Acetoacetyl-CoA. 2 Acetyl-CoA <=> CoA + Acetoacetyl-CoA (R00238, EC 2.3.1.16, 2.3.1.9). Catalysed by acetyl-CoA C-acetyltransferase: LN652_01630, LN652_07065, LN652_12160, LN652_20255; acetyl-CoA acyltransferase: LN652_01605.
2. Acetoacetyl-CoA <=> (R)-3-Hydroxybutanoyl-CoA. Reaction R01977. No gene is listed for this step.
3. (R)-3-Hydroxybutanoyl-CoA <=> Crotonoyl-CoA. Reaction R03027. No gene is listed for this step.
4. Crotonoyl-CoA <=> (2S)-Ethylmalonyl-CoA. Reaction R09291. No gene is listed for this step.
5. (2S)-Ethylmalonyl-CoA <=> (2R)-Ethylmalonyl-CoA (R09979, EC 5.1.99.1). Catalysed by methylmalonyl-CoA/ethylmalonyl-CoA epimerase: mce (LN652_20250).
6. (2R)-Ethylmalonyl-CoA <=> (2S)-Methylsuccinyl-CoA (R09292, EC 5.4.99.63). Catalysed by ethylmalonyl-CoA mutase: LN652_20100.
7. (2S)-Methylsuccinyl-CoA <=> 2-Methylfumaryl-CoA. Reaction R09293. No gene is listed for this step.
8. 2-Methylfumaryl-CoA <=> L-erythro-3-Methylmalyl-CoA. L-erythro-3-Methylmalyl-CoA <=> 2-Methylfumaryl-CoA + H2O (R05076, EC 4.2.1.148). Catalysed by 2-methylfumaryl-CoA hydratase: LN652_19075.
9. L-erythro-3-Methylmalyl-CoA <=> Propanoyl-CoA + Glyoxylate. Propanoyl-CoA + Glyoxylate <=> L-erythro-3-Methylmalyl-CoA (R00934, EC 4.1.3.24). Catalysed by malyl-CoA/(S)-citramalyl-CoA lyase: LN652_11495.
10. Glyoxylate <=> L-Malyl-CoA. L-Malyl-CoA <=> Acetyl-CoA + Glyoxylate (R00473, EC 4.1.3.24). Catalysed by malyl-CoA/(S)-citramalyl-CoA lyase: LN652_11495.
11. L-Malyl-CoA <=> (S)-Malate. Reaction R10612. No gene is listed for this step.
12. From the product of step 9: Propanoyl-CoA <=> (S)-Methylmalonyl-CoA. ATP + Propanoyl-CoA + HCO3- <=> ADP + Orthophosphate + (S)-Methylmalonyl-CoA (R01859, EC 6.4.1.3). Catalysed by acetyl-CoA/propionyl-CoA/long-chain acyl-CoA carboxylase, biotin carboxylase, biotin carboxyl carrier protein: LN652_18520; acetyl-CoA/propionyl-CoA carboxylase carboxyl transferase subunit: LN652_20865; propionyl-CoA/long-chain acyl-CoA carboxylase carboxyl transferase subunit: LN652_18605; acyl-CoA carboxylase epsilon subunit: LN652_18600.
13. (S)-Methylmalonyl-CoA <=> (R)-Methylmalonyl-CoA. (R)-Methylmalonyl-CoA <=> (S)-Methylmalonyl-CoA (R02765, EC 5.1.99.1). Catalysed by methylmalonyl-CoA/ethylmalonyl-CoA epimerase: mce.
14. (R)-Methylmalonyl-CoA <=> Succinyl-CoA (R00833, EC 5.4.99.2). Catalysed by methylmalonyl-CoA mutase: LN652_18245, scpA (LN652_18250).

[Phenylacetate degradation, phenylaxetate => acetyl-CoA/succinyl-CoA (module M00878, partly present)]
1. Phenylacetic acid <=> Phenylacetyl-CoA. ATP + Phenylacetic acid + CoA <=> AMP + Diphosphate + Phenylacetyl-CoA (R02539, EC 6.2.1.30). Catalysed by phenylacetate-CoA ligase: paaF (LN652_02245).
2. Phenylacetyl-CoA <=> 2-(1,2-Epoxy-1,2-dihydrophenyl)acetyl-CoA. Phenylacetyl-CoA + Oxygen + NADPH + H+ <=> 2-(1,2-Epoxy-1,2-dihydrophenyl)acetyl-CoA + H2O + NADP+ (R09838, EC 1.14.13.149). Catalysed by ring-1,2-phenylacetyl-CoA epoxidase subunit PaaA: paaA (LN652_19600); ring-1,2-phenylacetyl-CoA epoxidase subunit PaaB: paaB (LN652_19605); ring-1,2-phenylacetyl-CoA epoxidase subunit PaaC: paaC (LN652_19610); ring-1,2-phenylacetyl-CoA epoxidase subunit PaaD: paaJ (LN652_19615); ring-1,2-phenylacetyl-CoA epoxidase subunit PaaE: paaK (LN652_19620).
3. 2-(1,2-Epoxy-1,2-dihydrophenyl)acetyl-CoA <=> 2-Oxepin-2(3H)-ylideneacetyl-CoA (R09837, EC 5.3.3.18). Catalysed by 2-(1,2-epoxy-1,2-dihydrophenyl)acetyl-CoA isomerase: LN652_07895.
4. 2-Oxepin-2(3H)-ylideneacetyl-CoA <=> 3-Oxo-5,6-dehydrosuberyl-CoA semialdehyde. 2-Oxepin-2(3H)-ylideneacetyl-CoA + H2O <=> 3-Oxo-5,6-dehydrosuberyl-CoA semialdehyde (R09836, EC 3.3.2.12). Catalysed by oxepin-CoA hydrolase / 3-oxo-5,6-dehydrosuberyl-CoA semialdehyde dehydrogenase: paaZ (LN652_19595).
5. 3-Oxo-5,6-dehydrosuberyl-CoA semialdehyde <=> 3-Oxo-5,6-dehydrosuberyl-CoA. 3-Oxo-5,6-dehydrosuberyl-CoA semialdehyde + NADP+ + H2O <=> 3-Oxo-5,6-dehydrosuberyl-CoA + NADPH + H+ (R09820, EC 1.2.1.91). Catalysed by oxepin-CoA hydrolase / 3-oxo-5,6-dehydrosuberyl-CoA semialdehyde dehydrogenase: paaZ.
6. 3-Oxo-5,6-dehydrosuberyl-CoA <=> 5-Carboxy-2-pentenoyl-CoA. 3-Oxo-5,6-dehydrosuberyl-CoA + CoA <=> 5-Carboxy-2-pentenoyl-CoA + Acetyl-CoA (R09839, EC 2.3.1.223). Catalysed by 2-(1,2-epoxy-1,2-dihydrophenyl)acetyl-CoA isomerase: LN652_07895.
7. 5-Carboxy-2-pentenoyl-CoA <=> (3S)-3-Hydroxyadipyl-CoA. 5-Carboxy-2-pentenoyl-CoA + H2O <=> (3S)-3-Hydroxyadipyl-CoA (R06942, EC 4.2.1.17). Catalysed by enoyl-CoA hydratase: LN652_19410, LN652_20340; 3-hydroxyacyl-CoA dehydrogenase / enoyl-CoA hydratase / 3-hydroxybutyryl-CoA epimerase: LN652_12155.
8. (3S)-3-Hydroxyadipyl-CoA <=> 3-Oxoadipyl-CoA. (3S)-3-Hydroxyadipyl-CoA + NAD+ <=> 3-Oxoadipyl-CoA + NADH + H+ (R06941, EC 1.1.1.157, 1.1.1.35). Catalysed by 3-hydroxybutyryl-CoA dehydrogenase: LN652_20165; 3-hydroxyacyl-CoA dehydrogenase / enoyl-CoA hydratase / 3-hydroxybutyryl-CoA epimerase: LN652_12155.
9. 3-Oxoadipyl-CoA <=> Succinyl-CoA. Succinyl-CoA + Acetyl-CoA <=> CoA + 3-Oxoadipyl-CoA (R00829, EC 2.3.1.16). Catalysed by acetyl-CoA acyltransferase: LN652_01605.

[Formaldehyde assimilation, serine pathway (module M00346, partly present)]
1. Glycine <=> L-Serine. 5,10-Methylenetetrahydrofolate + Glycine + H2O <=> Tetrahydrofolate + L-Serine (R00945, EC 2.1.2.1). Catalysed by glycine hydroxymethyltransferase: LN652_00890.
2. L-Serine <=> Hydroxypyruvate. L-Serine + Glyoxylate <=> Hydroxypyruvate + Glycine (R00588, EC 2.6.1.45). Catalysed by alanine-glyoxylate transaminase / serine-glyoxylate transaminase / serine-pyruvate transaminase: LN652_05940.
3. Hydroxypyruvate <=> D-Glycerate. Reaction R01388. No gene is listed for this step.
4. D-Glycerate <=> 2-Phospho-D-glycerate. D-Glycerate + ATP <=> 2-Phospho-D-glycerate + ADP (R08572, EC 2.7.1.165). Catalysed by glycerate 2-kinase: LN652_05355.
5. 2-Phospho-D-glycerate <=> Phosphoenolpyruvate. 2-Phospho-D-glycerate <=> Phosphoenolpyruvate + H2O (R00658, EC 4.2.1.11). Catalysed by enolase 1/2/3: eno (LN652_08795).
6. Phosphoenolpyruvate <=> Oxaloacetate. Reaction R00345. No gene is listed for this step.
7. Oxaloacetate <=> (S)-Malate. Reaction R00342 (LN652_18140), as in step 4 of module M00173.
8. (S)-Malate <=> L-Malyl-CoA. Reaction R01256. No gene is listed for this step.
9. L-Malyl-CoA <=> Glyoxylate. Reaction R00473 (LN652_11495), as in step 10 of module M00373.
10. Glyoxylate <=> Glycine. Reaction R00588 (LN652_05940), as in step 2 of module M00346.

[F420 biosynthesis, archaea (module M00378, partly present)]
1. 5-Amino-6-(1-D-ribitylamino)uracil <=> 5-Amino-5-(4-hydroxybenzyl)-6-(D-ribitylimino)-5,6-dihydrouracil. 5-Amino-6-(1-D-ribitylamino)uracil + L-Tyrosine + S-Adenosyl-L-methionine <=> 5-Amino-5-(4-hydroxybenzyl)-6-(D-ribitylimino)-5,6-dihydrouracil + Iminoglycine + L-Methionine + 5'-Deoxyadenosine (R12161, EC 2.5.1.147). Catalysed by FO synthase: LN652_12940.
2. 5-Amino-5-(4-hydroxybenzyl)-6-(D-ribitylimino)-5,6-dihydrouracil <=> 7,8-Didemethyl-8-hydroxy-5-deazariboflavin. 5-Amino-5-(4-hydroxybenzyl)-6-(D-ribitylimino)-5,6-dihydrouracil + S-Adenosyl-L-methionine <=> 7,8-Didemethyl-8-hydroxy-5-deazariboflavin + Ammonia + L-Methionine + 5'-Deoxyadenosine (R12162, EC 4.3.1.32). Catalysed by FO synthase: LN652_12940.
3. New starting compound: (2S)-2-Phospholactate <=> (2S)-Lactyl-2-diphospho-5'-guanosine. (2S)-2-Phospholactate + GTP <=> (2S)-Lactyl-2-diphospho-5'-guanosine + Diphosphate (R09397, EC 2.7.7.68). Catalysed by 2-phospho-L-lactate/phosphoenolpyruvate guanylyltransferase: cofC (LN652_06045), LN652_12925.
4. (2S)-Lactyl-2-diphospho-5'-guanosine + 7,8-Didemethyl-8-hydroxy-5-deazariboflavin <=> Coenzyme F420-0. 7,8-Didemethyl-8-hydroxy-5-deazariboflavin + (2S)-Lactyl-2-diphospho-5'-guanosine <=> Coenzyme F420-0 + GMP (R09398, EC 2.7.8.28). Catalysed by LPPG:FO 2-phospho-L-lactate transferase: cofD (LN652_18835).
5. Coenzyme F420-0 <=> Coenzyme F420-1. Reaction R09399. No gene is listed for this step.
6. Coenzyme F420-1 <=> Coenzyme F420. Reaction R09400. No gene is listed for this step.

[Assimilatory sulfate reduction, sulfate => H2S (module M00176, partly present)]
1. Sulfate <=> Adenylyl sulfate. ATP + Sulfate <=> Diphosphate + Adenylyl sulfate (R00529, EC 2.7.7.4). Catalysed by sulfate adenylyltransferase subunit 1: LN652_10525; sulfate adenylyltransferase subunit 2: cysD (LN652_10520); sulfate adenylyltransferase: cysC (LN652_10485).
2. Adenylyl sulfate <=> 3'-Phosphoadenylyl sulfate. Reaction R00509. No gene is listed for this step.
3. 3'-Phosphoadenylyl sulfate <=> Sulfite. Thioredoxin + 3'-Phosphoadenylyl sulfate <=> Thioredoxin disulfide + Sulfite + Adenosine 3',5'-bisphosphate (R02021, EC 1.8.4.8). Catalysed by phosphoadenosine phosphosulfate reductase: LN652_00875.
4. Sulfite <=> Hydrogen sulfide. Hydrogen sulfide + 6 Oxidized ferredoxin + 3 H2O <=> Sulfite + 6 Reduced ferredoxin + 6 H+ (R00859, EC 1.8.7.1). Catalysed by sulfite reductase (ferredoxin): LN652_00885.

[Dissimilatory nitrate reduction, nitrate => ammonia (module M00530, partly present)]
1. Nitrate <=> Nitrite. Nitrite + Acceptor + H2O <=> Nitrate + Reduced acceptor (R00798, EC 1.7.99.-). Catalysed by nitrate reductase / nitrite oxidoreductase, alpha subunit: LN652_00030; nitrate reductase / nitrite oxidoreductase, beta subunit: narH (LN652_00035); nitrate reductase gamma subunit: narI (LN652_00045). Alternatively: Nitrate + Hydroquinone <=> Nitrite + Quinone + H2O (R09497, EC 1.7.5.1). Catalysed by nitrate reductase / nitrite oxidoreductase, alpha subunit: LN652_00030; nitrate reductase / nitrite oxidoreductase, beta subunit: narH; nitrate reductase gamma subunit: narI.
2. Nitrite <=> Ammonia. Reaction R00787 or R05712. No gene is listed for this step.

[Further reactions]
  Acetyl-CoA <=> Malonyl-CoA. ATP + Acetyl-CoA + HCO3- <=> ADP + Orthophosphate + Malonyl-CoA (R00742, EC 6.4.1.2). Catalysed by acetyl-CoA/propionyl-CoA/long-chain acyl-CoA carboxylase, biotin carboxylase, biotin carboxyl carrier protein: LN652_18520; acetyl-CoA/propionyl-CoA carboxylase carboxyl transferase subunit: LN652_20865.
  3-Hydroxypropionyl-CoA <=> Propenoyl-CoA. 3-Hydroxypropionyl-CoA <=> Propenoyl-CoA + H2O (R03045, EC 4.2.1.17). Catalysed by enoyl-CoA hydratase: LN652_19410, LN652_20340; 3-hydroxyacyl-CoA dehydrogenase / enoyl-CoA hydratase / 3-hydroxybutyryl-CoA epimerase: LN652_12155.
  (3S)-Citramalyl-CoA <=> Acetyl-CoA + Pyruvate (R00237, EC 4.1.3.25). Catalysed by malyl-CoA/(S)-citramalyl-CoA lyase: LN652_11495.
  Crotonoyl-CoA <=> (S)-3-Hydroxybutanoyl-CoA. (S)-3-Hydroxybutanoyl-CoA <=> Crotonoyl-CoA + H2O (R03026, EC 4.2.1.17). Catalysed by enoyl-CoA hydratase: LN652_19410, LN652_20340; 3-hydroxyacyl-CoA dehydrogenase / enoyl-CoA hydratase / 3-hydroxybutyryl-CoA epimerase: LN652_12155.
  (S)-3-Hydroxybutanoyl-CoA <=> Acetoacetyl-CoA. (S)-3-Hydroxybutanoyl-CoA + NAD+ <=> Acetoacetyl-CoA + NADH + H+ (R01975, EC 1.1.1.35). Catalysed by 3-hydroxyacyl-CoA dehydrogenase / enoyl-CoA hydratase / 3-hydroxybutyryl-CoA epimerase: LN652_12155.
  Oxaloacetate + Acetyl-CoA <=> Citrate. Citrate + CoA <=> Acetyl-CoA + H2O + Oxaloacetate (R00351, EC 2.3.3.1). Catalysed by citrate synthase: LN652_10135, LN652_17615.
  Isocitrate <=> Oxalosuccinate. Isocitrate + NADP+ <=> Oxalosuccinate + NADPH + H+ (R01899, EC 1.1.1.42). Catalysed by isocitrate dehydrogenase: LN652_18155.
  Oxalosuccinate <=> 2-Oxoglutarate. Oxalosuccinate <=> 2-Oxoglutarate + CO2 (R00268, EC 1.1.1.42). Catalysed by isocitrate dehydrogenase: LN652_18155.
  2-Oxoglutarate <=> L-Glutamate. L-Glutamate + NADP+ + H2O <=> 2-Oxoglutarate + Ammonia + NADPH + H+ (R00248, EC 1.4.1.13). Catalysed by glutamate synthase (NADPH) large chain: gltB (LN652_01055); glutamate synthase (NADPH) small chain: LN652_01060.
  5-Aminopentanoate <=> 5-Oxopentanoate. 5-Aminopentanoate + 2-Oxoglutarate <=> 5-Oxopentanoate + L-Glutamate (R02274, EC 2.6.1.48). Catalysed by 4-aminobutyrate aminotransferase / (S)-3-amino-2-methylpropionate transaminase / 5-aminovalerate transaminase: gabT (LN652_17245).
  5-Oxopentanoate <=> Glutarate. 5-Oxopentanoate + NAD+ + H2O <=> Glutarate + NADH + H+ (R02401, EC 1.2.1.20). Catalysed by succinate-semialdehyde dehydrogenase / glutarate-semialdehyde dehydrogenase: LN652_04330, LN652_17240, LN652_17865.
  (S)-2-Hydroxyglutarate <=> 2-Oxoglutarate. (S)-2-Hydroxyglutarate + Quinone <=> 2-Oxoglutarate + Hydroquinone (R12217, EC 1.1.5.13). Catalysed by (S)-2-hydroxyglutarate dehydrogenase: lhgO (LN652_06765).
  L-Lysine <=> D-Lysine (R00460, EC 5.1.1.10). Catalysed by amino-acid racemase: LN652_16765, LN652_19525.
  trans-Cinnamate <=> cis-3-(3-Carboxyethenyl)-3,5-cyclohexadiene-1,2-diol. trans-Cinnamate + Oxygen + NADH + H+ <=> cis-3-(3-Carboxyethenyl)-3,5-cyclohexadiene-1,2-diol + NAD+ (R06783, EC 1.14.12.19). Catalysed by 3-phenylpropionate/trans-cinnamate dioxygenase ferredoxin component: LN652_03930.
  Acetate <=> Acetyl-CoA. ATP + Acetate + CoA <=> AMP + Diphosphate + Acetyl-CoA (R00235, EC 6.2.1.1). Catalysed by acetyl-CoA synthetase: LN652_00175, acs (LN652_14975).
  Formate + Tetrahydrofolate <=> 10-Formyltetrahydrofolate. Tetrahydrofolate + Formate + ATP <=> ADP + Orthophosphate + 10-Formyltetrahydrofolate (R00943, EC 6.3.4.3). Catalysed by formate--tetrahydrofolate ligase: LN652_16540.
  10-Formyltetrahydrofolate <=> 5,10-Methenyltetrahydrofolate. 5,10-Methenyltetrahydrofolate + H2O <=> 10-Formyltetrahydrofolate + H+ (R01655, EC 3.5.4.9). Catalysed by methylenetetrahydrofolate dehydrogenase (NADP+) / methenyltetrahydrofolate cyclohydrolase: LN652_18130.
  5,10-Methenyltetrahydrofolate <=> 5,10-Methylenetetrahydrofolate. 5,10-Methylenetetrahydrofolate + NADP+ <=> 5,10-Methenyltetrahydrofolate + NADPH (R01220, EC 1.5.1.5). Catalysed by methylenetetrahydrofolate dehydrogenase (NADP+) / methenyltetrahydrofolate cyclohydrolase: LN652_18130.
  5,10-Methylenetetrahydrofolate <=> 5-Methyltetrahydrofolate. 5-Methyltetrahydrofolate + NAD+ <=> 5,10-Methylenetetrahydrofolate + NADH + H+ (R07168, EC 1.5.1.54). Catalysed by methylenetetrahydrofolate reductase (NADH): metF (LN652_04975), LN652_16495.
  (2R)-O-Phospho-3-sulfolactate <=> (2R)-3-Sulfolactate. (2R)-O-Phospho-3-sulfolactate + H2O <=> (2R)-3-Sulfolactate + Orthophosphate (R05789, EC 3.1.3.71). Catalysed by 2-phosphosulfolactate phosphatase: LN652_13430.
  (2R)-3-Sulfolactate <=> 3-Sulfopyruvate. (2R)-3-Sulfolactate + NAD+ <=> 3-Sulfopyruvate + NADH + H+ (R07136, EC 1.1.1.37). Catalysed by malate dehydrogenase: LN652_18140.
  L-Aspartate <=> 4-Phospho-L-aspartate. ATP + L-Aspartate <=> ADP + 4-Phospho-L-aspartate (R00480, EC 2.7.2.4). Catalysed by aspartate kinase: LN652_14590.
  4-Phospho-L-aspartate <=> L-Aspartate 4-semialdehyde. L-Aspartate 4-semialdehyde + Orthophosphate + NADP+ <=> 4-Phospho-L-aspartate + NADPH + H+ (R02291, EC 1.2.1.11). Catalysed by aspartate-semialdehyde dehydrogenase: LN652_14595.
  Trimethylamine <=> 2-(Methylthio)ethanesulfonate. Trimethylamine + Coenzyme M <=> 2-(Methylthio)ethanesulfonate + Dimethylamine (R09124, EC 2.1.1.250). Catalysed by trimethylamine---corrinoid protein Co-methyltransferase: LN652_16530.
  3-Oxopropanoate <=> Acetyl-CoA. 3-Oxopropanoate + CoA + NAD+ <=> Acetyl-CoA + CO2 + NADH + H+ (R00705, EC 1.2.1.18, 1.2.1.27). Catalysed by malonate-semialdehyde dehydrogenase (acetylating) / methylmalonate-semialdehyde dehydrogenase: LN652_15505.
  3-Oxopropanoate <=> Acetyl-CoA. 3-Oxopropanoate + CoA + NADP+ <=> Acetyl-CoA + CO2 + NADPH + H+ (R00706, EC 1.2.1.18). Catalysed by malonate-semialdehyde dehydrogenase (acetylating) / methylmalonate-semialdehyde dehydrogenase: LN652_15505.
  (Z)-But-2-ene-1,2,3-tricarboxylate <=> (2S,3R)-3-Hydroxybutane-1,2,3-tricarboxylate. (2S,3R)-3-Hydroxybutane-1,2,3-tricarboxylate <=> (Z)-But-2-ene-1,2,3-tricarboxylate + H2O (R04425, EC 4.2.1.99). Catalysed by aconitate hydratase A / 2-methylisocitrate dehydratase: acnA.
  Acetaldehyde <=> Acetate. Acetaldehyde + NAD+ + H2O <=> Acetate + NADH + H+ (R00710, EC 1.2.1.3). Catalysed by aldehyde dehydrogenase (NAD+): LN652_15580, LN652_18330.
  Glycolate <=> Glyoxylate. Glycolate + Oxygen <=> Glyoxylate + Hydrogen peroxide (R00475, EC 1.1.3.15). Catalysed by glycolate dehydrogenase FAD-linked subunit: LN652_05950.
  Glycolate <=> Glyoxylate. Glycolate + Acceptor <=> Glyoxylate + Reduced acceptor (R00476, EC 1.1.99.14). Catalysed by glycolate dehydrogenase FAD-linked subunit: LN652_05950.
  Fumarate + Acetoacetate <=> 4-Fumarylacetoacetate. Acetoacetate + Fumarate <=> 4-Fumarylacetoacetate + H2O (R01364, EC 3.7.1.2). Catalysed by fumarylacetoacetase: fahA (LN652_16340).
  Pyruvate <=> Phosphoenolpyruvate. ATP + Pyruvate <=> ADP + Phosphoenolpyruvate (R00200, EC 2.7.1.40). Catalysed by pyruvate kinase: pyk (LN652_01065).
